Heme synthesis in Staphylococcus aureus M1193
Subsystem of AGORA2 Staphylococcus aureus M1193, a genome-scale metabolic model of Staphylococcus aureus M1193, version 2.01. It holds 10 reactions and 10 genes.

- L-Glutamate 1-semialdehyde <=> 5-Amino-4-oxopentanoate in the cytosol. glutamate-1-semialdehyde aminotransferase (EC 5.4.3.8), encoded by I893_RS17330 or I893_RS16190.
- 2 5-Amino-4-oxopentanoate => 2 Water + proton + Porphobilinogen in the cytosol. Porphobilinogen Synthase (EC 4.2.1.24), encoded by I893_RS16195.
- Water + 4 Porphobilinogen => Hydroxymethylbilane + 4 Ammonium in the cytosol. Hydroxymethylbilane Synthase (EC 2.5.1.61, 4.3.1.8), encoded by I893_RS16205.
- Hydroxymethylbilane => Water + Uroporphyrinogen III in the cytosol. Uroporphyrinogen-Iii Synthase (EC 4.2.1.75), encoded by I893_RS16200.
- 4 proton + Uroporphyrinogen III => 4 Carbon dioxide + Coproporphyrinogen III in the cytosol. Uroporphyrinogen Decarboxylase (Uroporphyrinogen Iii) (EC 4.1.1.37), encoded by I893_RS17030.
- Coproporphyrinogen III + 2 proton + O2 => 2 Carbon dioxide + 2 Water + Protoporphyrinogen IX in the cytosol. Coproporphyrinogen Oxidase (O2 Required) (EC 1.3.3.3), encoded by I893_RS15790.
- 3 O2 + 2 Protoporphyrinogen IX => 6 Water + 2 Protoporphyrin in the cytosol. protoporphyrin hydrolase (EC 1.3.3.4), encoded by I893_RS17020.
- Fe2+ + Protoporphyrin => 2 proton + Protoheme in the cytosol. Ferrochelatase, Cytosol, encoded by I893_RS17025.
- Farnesyl diphosphate + Water + Protoheme => Heme O + Diphosphate in the cytosol. Heme O synthase (EC 2.5.1.-), encoded by I893_RS13480.
- UroporphyrinogenI + 4 proton => 4 Carbon dioxide + Coproporphyrinogen I in the cytosol. uroporphyrinogen decarboxylase (uroporphyrinogen I) (EC 4.1.1.37), encoded by I893_RS17030.

Genes: I893_RS15790, I893_RS17025, I893_RS17330, I893_RS16190, I893_RS13480, I893_RS16205, I893_RS16195, I893_RS17020, I893_RS16200, I893_RS17030